Pantothenate and CoA biosynthesis in Uncultured methanogenic archaeon RC-I
Subsystem of Path2Models BMID000000140706, a genome-scale metabolic model of Uncultured methanogenic archaeon RC-I. It holds 13 reactions and 20 genes.
The model assigns no subsystems; reactions are grouped by the KEGG pathway of their KEGG reaction, so a group may be only a fragment of its pathway. Arrows are two-way because the pipeline did not curate directions.

reaction | equation | compartment | EC | gene rule | PMID
pyruvate:pyruvate acetaldehydetransferase (decarboxylating) | H(+) + 2 pyruvate ⇌ CO(2) + 2-acetyllactate | intracellular | 2.2.1.6, 4.1.3.18 | ilvN [LRC533] or ilvB [LRC534] or MetaCyc_GH5P_2453_MONOMER or MetaCyc_GH5P_2454_MONOMER | -
2,3-Dihydroxy-3-methylbutanoate:NADP+ oxidoreductase (isomerizing) | H(+) + 2-acetyllactate + NADPH ⇌ NADP(+) + 2,3-dihydroxy-3-methylbutanoate | intracellular | 1.1.1.86 | ilvC [LRC519] or MetaCyc_GH5P_2465_MONOMER | -
2,3-Dihydroxy-3-methylbutanoate hydro-lyase | 2,3-dihydroxy-3-methylbutanoate ⇌ H2O + 3-methyl-2-oxobutanoate | intracellular | 4.2.1.9 | ilvD [RCIX1841] or RCI_RS12365 [RCIX238] or MetaCyc_GH5P_1103_MONOMER or MetaCyc_GH5P_2305_MONOMER | -
L-Valine:2-oxoglutarate aminotransferase | 3-methyl-2-oxobutanoate + L-glutamate ⇌ L-valine zwitterion + 2-oxoglutarate | intracellular | 2.6.1.42, 2.6.1.6 | ilvE [RCIX558] or MetaCyc_GH5P_2060_MONOMER | -
(R)-Pantoate:NADP+ 2-oxidoreductase | H(+) + NADPH + 2-dehydropantoate ⇌ NADP(+) + (R)-pantoate | intracellular | 1.1.1.169 | RCI_RS04205 [RCIX2330] or MetaCyc_GH5P_715_MONOMER | -
ATP:(R)-pantoate 4-phosphotransferase | H(+) + (R)-4-phosphonatopantoate + ADP ⇌ ATP + (R)-pantoate | intracellular | 2.7.1.169 | RCI_RS10850 [RCIX620] | -
N-[(R)-4'-Phosphopantothenoyl]-L-cysteine carboxy-lyase | H(+) + N-[(R)-4-phosphonatopantothenoyl]-L-cysteinate ⇌ CO(2) + D-pantetheine 4'-phosphate | intracellular | 4.1.1.36 | coaBC [RCIX622] or MetaCyc_GH5P_2007_MONOMER | -
ATP:pantetheine-4'-phosphate adenylyltransferase | H(+) + ATP + D-pantetheine 4'-phosphate ⇌ diphosphate(3-) + 3'-dephospho-CoA(2-) | intracellular | 2.7.7.3 | RCI_RS08950 [RCIX1100] or MetaCyc_GH5P_1657_MONOMER | -
Dephospho-CoA nucleotidohydrolase | H2O + 3'-dephospho-CoA(2-) ⇌ 2 H(+) + AMP + D-pantetheine 4'-phosphate | intracellular | 3.6.1.9 | RCI_RS08950 [RCIX1100] | -
ATP:dephospho-CoA 3'-phosphotransferase | H(+) + CoA + ADP ⇌ ATP + 3'-dephospho-CoA(2-) | intracellular | 2.7.1.24 | - | -
(R)-4'-Phosphopantothenate:L-cysteine ligase | H(+) + diphosphate(3-) + AMP + N-[(R)-4-phosphonatopantothenoyl]-L-cysteinate ⇌ ATP + (R)-4'-phosphopantothenate + L-cysteine zwitterion | intracellular | 6.3.2.5 | coaBC [RCIX622] | -
(R)-4'-Phosphopantothenate:L-cysteine ligase | (R)-4'-phosphopantothenate + L-cysteine zwitterion + CTP(3-) ⇌ H(+) + diphosphate(3-) + CMP + N-[(R)-4-phosphonatopantothenoyl]-L-cysteinate | intracellular | 6.3.2.5 | coaBC [RCIX622] or MetaCyc_GH5P_2007_MONOMER | -
(R)-4-phosphopantoate:beta-alanine ligase (AMP-forming) | H(+) + diphosphate(3-) + AMP + (R)-4'-phosphopantothenate ⇌ beta-alanine zwitterion + (R)-4-phosphonatopantoate + ATP | intracellular | 6.3.2.36 | RCI_RS09890 [RCIX860] | -

Genes: ilvE, MetaCyc_GH5P_2060_MONOMER, ilvD, RCI_RS12365, MetaCyc_GH5P_1103_MONOMER, MetaCyc_GH5P_2305_MONOMER, ilvN, ilvB, MetaCyc_GH5P_2453_MONOMER, MetaCyc_GH5P_2454_MONOMER, coaBC, MetaCyc_GH5P_2007_MONOMER, RCI_RS04205, MetaCyc_GH5P_715_MONOMER, ilvC, MetaCyc_GH5P_2465_MONOMER, RCI_RS08950, MetaCyc_GH5P_1657_MONOMER, RCI_RS09890, RCI_RS10850